Cardiolipin Biosynthesis CL(i-13:0/18:2(9Z,11Z)/22:0/24:0) (SMP0702629)

Organism: Rattus norvegicus
Category: Metabolite Pathway / Metabolic
Propagated by homology from SMP0242203

Description:
Cardiolipin (CL) is an important component of the inner mitochondrial membrane where it constitutes about 20% of the total lipid composition. It is essential for the optimal function of numerous enzymes that are involved in mitochondrial energy metabolism (Wikipedia). Cardiolipin biosynthesis occurs mainly in the mitochondria, but there also exists an alternative synthesis route for CDP-diacylglycerol that takes place in the endoplasmic reticulum. This second route may supplement this pathway. All membrane-localized enzymes are coloured dark green in the image. First, dihydroxyacetone phosphate (or glycerone phosphate) from glycolysis is used by the cytosolic enzyme glycerol-3-phosphate dehydrogenase [NAD(+)] to synthesize sn-glycerol 3-phosphate. Second, the mitochondrial outer membrane enzyme glycerol-3-phosphate acyltransferase esterifies an acyl-group to the sn-1 position of sn-glycerol 3-phosphate to form 1-acyl-sn-glycerol 3-phosphate (lysophosphatidic acid or LPA). Third, the enzyme 1-acyl-sn-glycerol-3-phosphate acyltransferase converts LPA into phosphatidic acid (PA or 1,2-diacyl-sn-glycerol 3-phosphate) by esterifying an acyl-group to the sn-2 position of the glycerol backbone. PA is then transferred to the inner mitochondrial membrane to continue cardiolipin synthesis. Fourth, magnesium-dependent phosphatidate cytidylyltransferase catalyzes the conversion of PA into CDP-diacylglycerol. Fifth, CDP-diacylglycerol--glycerol-3-phosphate 3-phosphatidyltransferase synthesizes phosphatidylglycerophosphate (PGP). Sixth, phosphatidylglycerophosphatase and protein-tyrosine phosphatase dephosphorylates PGP to form phosphatidylglycerol (PG). Last, cardiolipin synthase catalyzes the synthesis of cardiolipin by transferring a phosphatidyl group from a second CDP-diacylglycerol to PG. It requires a divalent metal cation cofactor.

References:
PMID 15057822, PMID 22673903, PMID 15489334, PMID 15632090